Arginine and proline metabolism in Streptococcus agalactiae MRI Z1 199
Subsystem of AGORA2 Streptococcus agalactiae MRI Z1 199, a genome-scale metabolic model of Streptococcus agalactiae MRI Z1 199, version 2.01. It holds 19 reactions and 24 genes.

- 1-Pyrroline-4-hydroxy-2-carboxylate + Water + proton <=> 2,5-Dioxopentanoate + Ammonium in the cytosol. 1-Pyrroline-4-hydroxy-2-carboxylate aminohydrolase (decyclizing) (EC 3.5.4.22), encoded by SAG0112_RS112305.
- 5-Deoxyadenosine + Water => 5-deoxyribose + Adenine in the cytosol. 5-deoxyadenosine nuclosidase, no gene assigned.
- S-Adenosyl-L-methionine + proton => S-Adenosylmethioninamine + Carbon dioxide in the cytosol. Adenosylmethionine Decarboxylase (EC 4.1.1.50), no gene assigned.
- 4-Aminobutanoate + L-arginine <=> 4-Guanidinobutanoate + Ornithine in the cytosol. L-Arginine:glycine amidinotransferase, encoded by SAG0112_RS120295 or SAG0112_RS113515 or fsa.
- 2-Oxoglutarate + Ornithine => L-Glutamate 5-semialdehyde + L-glutamate in the cytosol. ornithine transaminase (EC 2.6.1.13), no gene assigned.
- L-Glutamate 5-phosphate + proton + Nicotinamide adenine dinucleotide phosphate - reduced <=> L-Glutamate 5-semialdehyde + Nicotinamide adenine dinucleotide phosphate + hydrogenphosphate in the cytosol. Glutamate-5-semialdehyde dehydrogenase, reversible (EC 1.2.1.41), encoded by 1154836.3.80.peg.
- ATP + L-glutamate => ADP + L-Glutamate 5-phosphate in the cytosol. glutamate 5-kinase (EC 2.7.2.11), encoded by 1154836.3.81.peg.
- L-arginine + Water => L-citrulline + Ammonium in the cytosol. Arginine deiminase (EC 3.5.3.6), encoded by (SAG0112_RS116280 or WP_000194841.1) or (SAG0112_RS116280 or WP_000194841.1).
- ATP + Carbon dioxide + Ammonium <=> ADP + Carbamoyl phosphate + 2 proton in the cytosol. Carbamate kinase (EC 2.7.2.2), encoded by arcC or SAG0112_RS116260 or SAG0112_RS116465 or WP_000237848.1.
- N(2)-acetyl-L-ornithine + Carbamoyl phosphate => N-Acetyl-L-citrulline + hydrogenphosphate in the cytosol. N-acetylornithine carbamoyltransferase (EC 2.1.3.9), encoded by SAG0112_RS120040 or WP_000141871.1.
- creatinine + Water + proton <=> N-Methylhydantoin + Ammonium in the cytosol. Creatinine iminohydrolase, encoded by SAG0112_RS112295.
- 2-Oxoglutarate + erythro-4-hydroxy-L-glutamate(1-) => 4-hydroxy-2-oxoglutarate(2-) + L-glutamate in the cytosol. L-Erythro-4-Hydroxyglutamate:2-Oxoglutarate Aminotransferase (EC 2.6.1.1), encoded by SAG0112_RS114925 or QOR44_RS02875.
- 4-hydroxy-2-oxoglutarate(2-) <=> glyoxylate + Pyruvate in the cytosol. 2-dehydro-3-deoxy-phosphogluconate aldolase (EC 4.1.2.14), encoded by ((SAG0112_RS112530 or SAG0112_RS113290) and (SAG0112_RS112530 or SAG0112_RS113290)) or (SAG0112_RS113290 or SAG0112_RS112530).
- gamma-glutamyl-gamma-butyraldehyde + Water + Nicotinamide adenine dinucleotide phosphate <=> gamma-glutamyl-gamma aminobutyric acid + 2 proton + Nicotinamide adenine dinucleotide phosphate - reduced in the cytosol. gamma-glutamyl-gamma aminobutyric acid dehydrogenase (EC 1.2.1.-), encoded by WP_000542452.1 or SAG0112_RS110890.
- gamma-glutamyl-gamma-butyraldehyde + Water + Nicotinamide adenine dinucleotide <=> gamma-glutamyl-gamma aminobutyric acid + 2 proton + Nicotinamide adenine dinucleotide - reduced in the cytosol. Gamma-glutamyl-gamma aminobutyric acid dehydrogenase, NAD (EC 1.2.1.-), encoded by WP_000542452.1 or SAG0112_RS110890.
- 5-Methylthioadenosine + Water => 5-Methylthio-D-ribose + Adenine in the cytosol. methylthioadenosine nucleosidase (EC 3.2.2.16), encoded by SAG0112_RS118840 and SAG0112_RS118840.
- Nicotinamide adenine dinucleotide phosphate + L-proline <=> 1-Pyrroline-5-carboxylate + 2 proton + Nicotinamide adenine dinucleotide phosphate - reduced in the cytosol. L-ProlineNADP+ 5-oxidoreductase (EC 1.5.1.2), encoded by proC or SAG0112_RS115340.
- Nicotinamide adenine dinucleotide + L-proline => 1-Pyrroline-5-carboxylate + 2 proton + Nicotinamide adenine dinucleotide - reduced in the cytosol. L-ProlineNAD+ 5-Oxidoreductase (EC 1.5.1.2, 1.5.99.8), encoded by SAG0112_RS115340 or proC.
- 2 Water + 2 proton + N2-Succinyl-L-arginine => Carbon dioxide + 2 Ammonium + N2-Succinyl-L-ornithine in the cytosol. Succinylarginine dihydrolase (EC 2.6.1.69), encoded by WP_000194841.1 or SAG0112_RS116280.

Genes: SAG0112_RS112305, SAG0112_RS120040, WP_000141871.1, SAG0112_RS120295, SAG0112_RS113515, fsa, SAG0112_RS116280, WP_000194841.1, arcC, SAG0112_RS116260, SAG0112_RS116465, WP_000237848.1, SAG0112_RS112295, SAG0112_RS112530, SAG0112_RS113290, SAG0112_RS114925, QOR44_RS02875, 1154836.3.80.peg, WP_000542452.1, SAG0112_RS110890, 1154836.3.81.peg, SAG0112_RS118840, proC, SAG0112_RS115340